One subsystem of AGORA 1.03 Acinetobacter pittii ANC 4052, a genome-scale metabolic model of Acinetobacter pittii ANC 4052: 8 reactions and 11 genes.

reaction | equation | compartment | EC | gene rule | PMID
2,5-dioxopentanoate:NADP+ 5-oxidoreductase | 2,5-Dioxopentanoate + H2O + NADP+ ⇌ 2-Oxoglutarate + 2 H+ + NADPH | cytosol | - | g.31207.CDS.2762 or g.31207.CDS.105 or g.31207.CDS.2187 | -
arabinose-5-phosphate isomerase | D-ribulose 5-phosphate(2-) ⇌ D-Arabinose 5-phosphate | cytosol | 5.3.1.13 | g.31207.CDS.2673 | -
L-arabinose isomerase | L-arabinose ⇌ L-Ribulose | cytosol | 5.3.1.4, 5.3.1.5 | g.31207.CDS.1376 | -
D ribose aldose ketose isomerase | D-ribose ⇌ D-ribulose | cytosol | - | g.31207.CDS.468 | -
L-ribulose-5-phosphate 3-epimerase | L-Ribulose 5-phosphate ⇌ L-Xylulose 5-phosphate | cytosol | - | 1217689.3.peg.1520 | -
UDPglucoseNAD+ oxidoreductase | H2O + 2 NAD+ + UDPglucose ⇌ 3 H+ + 2 NADH + UDP-D-glucuronate | cytosol | - | g.31207.CDS.1740 or g.31207.CDS.1778 | -
xylose isomerase | aldehydo-D-xylose ⇌ D-xylulose | cytosol | 5.3.1.5 | g.31207.CDS.936 | -
D-Xylonate hydro-lyase | D-Xylonate → 2-Dehydro-3-deoxy-D-xylonate + H2O | cytosol | - | g.31207.CDS.2318 or g.31207.CDS.2318 | -

Genes: g.31207.CDS.2762, g.31207.CDS.105, g.31207.CDS.2187, g.31207.CDS.2673, g.31207.CDS.1376, g.31207.CDS.468, 1217689.3.peg.1520, g.31207.CDS.1740, g.31207.CDS.1778, g.31207.CDS.936, g.31207.CDS.2318

Subsystem: Pentose and glucuronate interconversions